Collagen biosynthesis in an organism or community that the file does not name
Subsystem of iCEL1314 (WalhoutLab/eFPA), a genome-scale metabolic model of an organism or community that the file does not name. It holds 9 reactions and 20 genes.

1. RCC0170
   0.324 ATP + 2.324 H2O + 2 GTP + 0.022921 L-Tyrosyl-tRNA(Tyr) + 0.017249 L-Methionyl-tRNA (Met) + 0.051072 L-Seryl-tRNA(Ser) + 0.049284 L-Aspartyl-tRNA(Asp) + 0.195952 Glycyl-tRNA(Gly) + 0.167533 L-Prolyl-tRNA(Pro) + 0.027047 L-Cysteinyl-tRNA(Cys) + 0.049537 L-Glutamyl-tRNA(Glu) + 0.046288 L-Glutaminyl-tRNA(Gln) + 0.033015 L-Asparaginyl-tRNA(Asn) + 0.048116 L-Arginyl-tRNA(Arg) + 0.004785 L-Tryptophanyl-tRNA(Trp) + 0.017276 L-Phenylalanyl-tRNA(Phe) + 0.014203 L-Histidyl-tRNA(His) + 0.042924 L-Threonyl-tRNA(Thr) + 0.033232 L-Leucyl-tRNA(Leu) + 0.027694 L-Isoleucyl-tRNA(Ile) + 0.036365 L-Lysine-tRNA (Lys) + 0.072072 L-Alanyl-tRNA(Ala) + 0.043435 L-Valyl-tRNA(Val) -> 0.324 ADP + 3.324 H+ + 2.324 Phosphate + 2 GDP + 0.006239 Procollagen L-lysine (to be modified) + 0.022921 tRNA(Tyr) + 0.017249 tRNA(Met) + 0.051072 tRNA(Ser) + 0.049284 tRNA(Asp) + 0.195952 tRNA(Gly) + 0.167533 tRNA(Pro) + 0.027047 tRNA(Cys) + 0.049537 tRNA (Glu) + 0.046288 tRNA(Gln) + 0.033015 tRNA(Asn) + 0.048116 tRNA(Arg) + 0.004785 tRNA(Trp) + 0.017276 tRNA(Phe) + 0.014203 tRNA(His) + 0.042924 tRNA(Thr) + 0.033232 tRNA(Leu) + 0.027694 tRNA(Ile) + 0.036365 tRNA(Lys) + 0.072072 tRNA(Ala) + 0.043435 tRNA(Val) + 0.072079 Procollagen L-proline (to be modified) + 0.921682 Procollagen (unmodified portion)  (cytosol)
   Genes: NA

2. RCC0171
   0.006239 Procollagen 5-hydroxy-L-lysine + 0.072079 Procollagen trans-4-hydroxy-L-proline + 0.921682 Procollagen (unmodified portion) -> Procollagen (modified protein)  (cytosol)
   Genes: NA

3. RCC0172, EC 5.3.4.1
   Procollagen (modified protein) -> Procollagen (with di-Sulfide bridges for registration)  (cytosol)
   Genes: pdi-1 or pdi-2 or pdi-3 or pdi-6 or C14B9.2 or M04D5.1 or Y49E10.4 or ZK973.11

4. RCC0173
   3 Procollagen (with di-Sulfide bridges for registration) -> Procollagen (trimerized)  (cytosol)
   Genes: TBD

5. RCC0174
   Procollagen (trimerized) -> 0.99814 Tropocollagen + 0.00186 Tropocollagen L-tyrosine (to be cross-linked)  (cytosol)
   Genes: dpy-31 and bli-4

6. RCC0176
   0.99814 Tropocollagen + 0.00186 Tropocollagen L-tyrosine (cross-linked) -> Collagen  (cytosol)
   Genes: NA

7. RCC0175, EC 1.6.3.1, 1.11.1.7
   H+ + NADPH + O2 + 2 Tropocollagen L-tyrosine (to be cross-linked) -> 2 H2O + NADP+ + 2 Tropocollagen L-tyrosine (cross-linked)  (cytosol)
   Genes: bli-3

8. RC03376, EC 1.14.11.4
   2-Oxoglutarate + O2 + Procollagen L-lysine (to be modified) <-> CO2 + Procollagen 5-hydroxy-L-lysine + Succinate  (cytosol)
   Genes: let-268

9. RC03219, EC 1.14.11.2
   2-Oxoglutarate + O2 + Procollagen L-proline (to be modified) -> CO2 + Succinate + Procollagen trans-4-hydroxy-L-proline  (cytosol)
   Genes: C14E2.4 or Y43F8B.19 or dpy-18 or phy-2 or phy-3 or phy-4